pairedModel_6B07_Kbase.sbml_C1R06_Kbase (ashi198/FBA_analysis): Exchange and demand reactions
Organism: an organism or community that the file does not name
6 reactions.

Boundary reactions, cytosol_0, enters the system: DNA replication; RNA transcription; Protein biosynthesis; DNA replication; RNA transcription; Protein biosynthesis.